One subsystem of output_orthofinder_from_HS (PaulineGHG/aucomana), a genome-scale metabolic model of an organism or community that the file does not name: 5 reactions and 7 genes.

1. 3-phenylpropionate dioxygenase
   NADH + dioxygen + H+ + 3-phenylpropanoate => 3-(5,6-dihydroxycyclohexa-1,3-dien-1-yl)propanoate + NAD+  (cytosol)
   Genes: (ECIAI1_2590) or (ECIAI1_2591) or (ECIAI1_2592)

2. 2,3-dihydroxy-2,3-dihydrophenylpropionate dehydrogenase
   3-(5,6-dihydroxycyclohexa-1,3-dien-1-yl)propanoate + NAD+ => H+ + 3-(2,3-dihydroxyphenyl)propanoate + NADH  (cytosol)
   Genes: ECIAI1_2593

3. 2,3-dihydroxyphenylpropionate 1,2-dioxygenase
   3-(2,3-dihydroxyphenyl)propanoate + dioxygen => (2Z,4E)-2-hydroxy-6-oxonona-2,4-diene-1,9-dioate + H+  (cytosol)
   Genes: ECIAI1_0349

4. 2-hydroxy-6-ketonona-2,4-dienedioic acid hydrolase
   (2Z,4E)-2-hydroxy-6-oxonona-2,4-diene-1,9-dioate + H2O => (2Z)-2-hydroxypenta-2,4-dienoate + succinate + H+  (cytosol)
   Genes: ECIAI1_0350

5. 3-(3-hydroxy-phenyl)propionate hydroxylase
   H+ + 3-(3-hydroxyphenyl)propanoate + NADH + dioxygen => 3-(2,3-dihydroxyphenyl)propanoate + H2O + NAD+  (cytosol)
   Genes: ECIAI1_0348

Genes: ECIAI1_0349, ECIAI1_2590, ECIAI1_2591, ECIAI1_2592, ECIAI1_0350, ECIAI1_0348, ECIAI1_2593

Subsystem: 3-phenylpropanoate and 3-(3-hydroxyphenyl)propanoate degradation to 2-hydroxypentadienoate